# Cardiolipin Biosynthesis CL(i-14:0/i-16:0/i-16:0/a-21:0) (SMP0063139, PW064098)

Organism: Homo sapiens
Category: Disease

## Description
Cardiolipin (CL) is an important component of the inner mitochondrial membrane where it constitutes about 20% of the total lipid composition. It is essential for the optimal function of numerous enzymes that are involved in mitochondrial energy metabolism. (Wikipedia) Cardiolipin biosynthesis occurs mainly in the mitochondria, but there also exists an alternative synthesis route for CDP-diacylglycerol that takes place in the endoplasmic reticulum. This second route may supplement this pathway. All membrane-localized enzymes are coloured dark green in the image. First, dihydroxyacetone phosphate (or glycerone phosphate) from glycolysis is used by the cytosolic enzyme glycerol-3-phosphate dehydrogenase [NAD(+)] to synthesize sn-glycerol 3-phosphate. Second, the mitochondrial outer membrane enzyme glycerol-3-phosphate acyltransferase esterifies an acyl-group to the sn-1 position of sn-glycerol 3-phosphate to form 1-acyl-sn-glycerol 3-phosphate (lysophosphatidic acid or LPA). Third, the enzyme 1-acyl-sn-glycerol-3-phosphate acyltransferase converts LPA into phosphatidic acid (PA or 1,2-diacyl-sn-glycerol 3-phosphate) by esterifying an acyl-group to the sn-2 position of the glycerol backbone. PA is then transferred to the inner mitochondrial membrane to continue cardiolipin synthesis. Fourth, magnesium-dependent phosphatidate cytidylyltransferase catalyzes the conversion of PA into CDP-diacylglycerol. Fifth, CDP-diacylglycerol--glycerol-3-phosphate 3-phosphatidyltransferase synthesizes phosphatidylglycerophosphate (PGP). Sixth, phosphatidylglycerophosphatase and protein-tyrosine phosphatase dephosphorylates PGP to form phosphatidylglycerol (PG). Last, cardiolipin synthase catalyzes the synthesis of cardiolipin by transferring a phosphatidyl group from a second CDP-diacylglycerol to PG. It requires a divalent metal cation cofactor. Newly synthesized cardiolipins undergo remodeling, a process carried out by the enzyme tafazzin. A mutated tafazzin gene disrupts this post-synthetic remodeling and causes Barth syndrome (BTHS), an X-linked human disease (PMID: 16973164). BTHS patients seem to lack acyl specificity and consequently, many potential cardiolipin species can exist (PMID: 16226238).

## Proteins
Phosphatidate cytidylyltransferase 2 (CDS2, O95674); Cardiolipin synthase (CRLS1, Q9UJA2); CDP-diacylglycerol--glycerol-3-phosphate 3-phosphatidyltransferase, mitochondrial (PGS1, Q32NB8); Glycerol-3-phosphate acyltransferase 1, mitochondrial (GPAM, Q9HCL2); Glycerol-3-phosphate dehydrogenase [NAD(+)], cytoplasmic (GPD1, P21695); Phosphatidylglycerophosphatase and protein-tyrosine phosphatase 1 (PTPMT1, Q8WUK0); 1-acyl-sn-glycerol-3-phosphate acyltransferase epsilon (AGPAT5, Q9NUQ2)

## Metabolites
CDP-DG(i-14:0/i-16:0); CDP-DG(i-16:0/a-21:0); CL(i-14:0/i-16:0/i-16:0/a-21:0); Coenzyme A; Cytidine monophosphate; Cytidine triphosphate; Dihydroxyacetone phosphate; Glycerol 3-phosphate; Hydrogen Ion; Isohexadecanoyl-CoA; Isotetradecanoyl-CoA; LPA(i-14:0/0:0); NAD; NADH; PA(i-14:0/i-16:0); PG(i-14:0/i-16:0); PGP(i-14:0/i-16:0); Phosphate; Pyrophosphate; Water

## Reactions and transport
1. NADH + Dihydroxyacetone phosphate + Hydrogen Ion => NAD + Glycerol 3-phosphate; enzyme: Glycerol-3-phosphate dehydrogenase [NAD(+)], cytoplasmic (GPD1)
2. Isotetradecanoyl-CoA + Glycerol 3-phosphate => Coenzyme A + LPA(i-14:0/0:0); enzyme: Glycerol-3-phosphate acyltransferase 1, mitochondrial (GPAM)
3. LPA(i-14:0/0:0) + Isohexadecanoyl-CoA => Coenzyme A + PA(i-14:0/i-16:0); enzyme: 1-acyl-sn-glycerol-3-phosphate acyltransferase epsilon (AGPAT5)
4. Cytidine triphosphate + PA(i-14:0/i-16:0) => CDP-DG(i-14:0/i-16:0) + Pyrophosphate; enzyme: Phosphatidate cytidylyltransferase 2 (CDS2); EC 2.7.7.41
5. CDP-DG(i-14:0/i-16:0) + Glycerol 3-phosphate => Cytidine monophosphate + PGP(i-14:0/i-16:0); enzyme: CDP-diacylglycerol--glycerol-3-phosphate 3-phosphatidyltransferase, mitochondrial (PGS1); EC 2.7.8.5
6. Water + PGP(i-14:0/i-16:0) => PG(i-14:0/i-16:0) + Phosphate; enzyme: Phosphatidylglycerophosphatase and protein-tyrosine phosphatase 1 (PTPMT1)
7. CDP-DG(i-16:0/a-21:0) + PG(i-14:0/i-16:0) => Cytidine monophosphate + CL(i-14:0/i-16:0/i-16:0/a-21:0); enzyme: Cardiolipin synthase (CRLS1)

## Linked pathways
Glycolysis via Dihydroxyacetone phosphate

## References
PMID 16678169, PMID 21173190, PMID 22409430, PMID 18238778, PMID 16460752, PMID 24549054, PMID 7772607, PMID 14702039, PMID 17974005